Peptidoglycan biosynthesis in Pseudomonas putida OUS82
Subsystem of Pseudomonas_putida_OUS82_RAST_fbamodel_SEED_model (opencobra/COBRA.papers), a genome-scale metabolic model of Pseudomonas putida OUS82. It holds 7 reactions and 6 genes.
The model file names no subsystems; reactions are grouped by the subsystem or pathway that their identifiers have in BiGG, VMH, KEGG or MetaCyc, so a group may be only a fragment of its pathway.

reaction | equation | compartment | EC | gene rule | PMID
rxn03141_c0: UDP-N-acetylmuramoyl-L-alanyl-D-glutamyl-L-lysine:alanyl-D-alanine | ATP + Ala-Ala + UDP-N-acetylmuramoyl-L-alanyl-gamma-D-glutamyl-L-lysine -> ADP + Phosphate + H+ + UDPMurAc(oyl-L-Ala-D-gamma-Glu-L-Lys-D-Ala-D-Ala) | cytosol_0 | 6.3.2.10 | Pseudomonas_putida_OUS82.RAST.CDS.1167 | -
rxn03903_c0: UDPMurAcoyl L Ala D gamma Glu L Lys D Ala D Ala undecaprenyl phosphate phospho N acetylmuramoyl pentapeptide transferase | Undecaprenylphosphate + UDPMurAc(oyl-L-Ala-D-gamma-Glu-L-Lys-D-Ala-D-Ala) <-> UMP + MurAc(oyl-L-Ala-D-gamma-Glu-L-Lys-D-Ala-D-Ala)-diphospho- undecaprenol | cytosol_0 | 2.7.8.13 | Pseudomonas_putida_OUS82.RAST.CDS.1166 | -
rxn03904_c0: UDP N acetylmuramoyl L alanyl gamma D glutamyl meso 2 6 diaminopimeloyl D alanyl D alanine undecaprenyl phosphate phospho N acetylmuramoyl pentapeptide transferase | Undecaprenylphosphate + UDP-N-acetylmuramoyl-L-alanyl-D-glutamyl-6-carboxy-L-lysyl-D-alanyl- D-alanine <-> UMP + Undecaprenyl-diphospho-N-acetylmuramoyl-L-alanyl-D-glutamyl-meso-2-6-diaminopimeloyl-D-alanyl-D-alanine | cytosol_0 | 2.7.8.13 | Pseudomonas_putida_OUS82.RAST.CDS.1166 | -
rxn03408_c0: UDP N acetyl D glucosamine undecaprenyl diphospho N acetylmuramoyl L alanyl gamma D glutamyl meso 2 6 diaminopimeloyl D alanyl D alanine 4 beta N acetylglucosaminlytransferase | UDP-N-acetylglucosamine + Undecaprenyl-diphospho-N-acetylmuramoyl-L-alanyl-D-glutamyl-meso-2-6-diaminopimeloyl-D-alanyl-D-alanine <-> UDP + Undecaprenyl-diphospho-N-acetylmuramoyl--N-acetylglucosamine-L-ala-D-glu-meso-2-6-diaminopimeloyl-D-ala-D-ala | cytosol_0 | 2.4.1.227 | Pseudomonas_putida_OUS82.RAST.CDS.1163 | -
rxn03933_c0: UDP N acetyl D glucosamine N acetyl alpha D muramyloyl L Ala gamma D Glu L Lys D Ala D Ala diphosphoundecaprenol 4 beta N acetylglucosaminlytransferase | UDP-N-acetylglucosamine + MurAc(oyl-L-Ala-D-gamma-Glu-L-Lys-D-Ala-D-Ala)-diphospho- undecaprenol <-> UDP + Undecaprenyl-diphospho-N-acetylmuramoyl-(N-acetylglucosamine)-L-alanyl-gamma-D-glutamyl-L-lysyl-D-alanyl-D-alanine | cytosol_0 | 2.4.1.227 | Pseudomonas_putida_OUS82.RAST.CDS.1163 | -
rxn03407_c0: Undecaprenyl diphospho N acetylmuramoyl N acetylglucosamine L alanyl gamma D glutamyl L lysyl D alanyl D alanine ammonia ligase ADP forming | ATP + NH3 + Undecaprenyl-diphospho-N-acetylmuramoyl-(N-acetylglucosamine)-L-alanyl-gamma-D-glutamyl-L-lysyl-D-alanyl-D-alanine -> ADP + Phosphate + H+ + Undecaprenyl-diphospho-N-acetylmuramoyl-(N-acetylglucosamine)-L-alanyl-D-isoglutaminyl-L-lysyl-D-alanyl-D-alanine | cytosol_0 | 6.3.5.- | Pseudomonas_putida_OUS82.RAST.CDS.236 or Pseudomonas_putida_OUS82.RAST.CDS.4476 | -
rxn03901_c0: Undecaprenyl-diphosphate phosphohydrolase | H2O + Bactoprenyl diphosphate -> Phosphate + 2 H+ + Undecaprenylphosphate | cytosol_0 | 3.6.1.27 | Pseudomonas_putida_OUS82.RAST.CDS.5471 | -

Genes: Pseudomonas_putida_OUS82.RAST.CDS.1163, Pseudomonas_putida_OUS82.RAST.CDS.1166, Pseudomonas_putida_OUS82.RAST.CDS.236, Pseudomonas_putida_OUS82.RAST.CDS.4476, Pseudomonas_putida_OUS82.RAST.CDS.1167, Pseudomonas_putida_OUS82.RAST.CDS.5471